Pyrimidine synthesis in Staphylococcus aureus subsp aureus 21269
Subsystem of AGORA2 Staphylococcus aureus subsp aureus 21269, a genome-scale metabolic model of Staphylococcus aureus subsp aureus 21269, version 2.01. It holds 23 reactions and 15 genes.

1. Carbamoyl-Phosphate Synthase (Glutamine-Hydrolysing) (CBPS), EC 6.3.5.5
   2 ATP + L-glutamine + Water + Bicarbonate -> 2 ADP + Carbamoyl phosphate + L-glutamate + 2 proton + hydrogenphosphate  (cytosol)
   Genes: 904749.3.1188_1.peg or 904749.3.1189_1.peg or 904749.3.1190_4.peg

2. aspartate carbamoyltransferase (ASPCT), EC 2.1.3.2
   L-aspartate + Carbamoyl phosphate -> N-Carbamoyl-L-aspartate + proton + hydrogenphosphate  (cytosol)
   Genes: 904749.3.1192_5.peg

3. Dihydroorotase (DHORTS), EC 3.5.2.3
   (S)-dihydroorotate + Water <-> N-Carbamoyl-L-aspartate + proton  (cytosol)
   Genes: 904749.3.1191_6.peg

4. CTP Synthase (Glutamine) (CTPS2), EC 6.3.4.2
   ATP + L-glutamine + Water + UTP -> ADP + CTP + L-glutamate + 2 proton + hydrogenphosphate  (cytosol)
   Genes: 904749.3.2689_19.peg

5. dihydoorotic acid dehydrogenase (quinone8) (DHORD2), EC 1.3.5.2
   (S)-dihydroorotate + Ubiquinone-8 -> Orotate + Ubiquinol-8  (cytosol)
   Genes: 904749.3.2069_12.peg

6. Orotidine-5-phosphate pyrophosphate phosphoribosyltransferase (OROTPT), EC 2.4.2.10
   Orotate + 5-Phospho-alpha-D-ribose 1-diphosphate -> Orotidine 5-phosphate + Diphosphate  (cytosol)
   Genes: 904749.3.1186_13.peg

7. Orotidine-5-Phosphate Decarboxylase (OMPDC), EC 4.1.1.23
   proton + Orotidine 5-phosphate -> Carbon dioxide + UMP  (cytosol)
   Genes: 904749.3.1187_14.peg

8. dihydroorotic acid (menaquinone-8) (DHORD5), EC 1.3.5.2
   (S)-dihydroorotate + Menaquinone 8 -> Menaquinol 8 + Orotate  (cytosol)
   Genes: 904749.3.2069_12.peg

9. Uridine Kinase (ATP:Uridine) (URIK1), EC 2.7.1.213, 2.7.1.48
   ATP + Uridine -> ADP + proton + UMP  (cytosol)
   Genes: SA21269_RS17120

10. cytidine kinase (dCTP:Cytidine) (URIK10), EC 2.7.1.48
   Cytidine + dCTP -> CMP + dCDP + proton  (cytosol)
   Genes: SA21269_RS17120

11. cytidine kinase (dUTP:Cytidine) (URIK11), EC 2.7.1.48
   Cytidine + dUTP -> CMP + dUDP + proton  (cytosol)
   Genes: SA21269_RS17120

12. cytidine kinase (dATP:Cytidine) (URIK12), EC 2.7.1.48
   Cytidine + dATP -> CMP + dADP + proton  (cytosol)
   Genes: SA21269_RS17120

13. cytidine kinase (dGTP:Cytidine) (URIK13), EC 2.7.1.48
   Cytidine + dGTP -> CMP + dGDP + proton  (cytosol)
   Genes: SA21269_RS17120

14. cytidine kinase (dTTP:Cytidine) (URIK14), EC 2.7.1.48
   Cytidine + dTTP -> CMP + dTDP + proton  (cytosol)
   Genes: SA21269_RS17120

15. uridine kinase (GTP:Uridine) (URIK2), EC 2.7.1.48
   GTP + Uridine -> GDP + proton + UMP  (cytosol)
   Genes: SA21269_RS17120

16. uridine kinase (ITP:Uridine) (URIK3), EC 2.7.1.48
   ITP(3-) + Uridine -> proton + IDP(3-) + UMP  (cytosol)
   Genes: SA21269_RS17120

17. uridine kinase (UTP:Uridine) (URIK4), EC 2.7.1.48
   Uridine + UTP -> proton + UDP + UMP  (cytosol)
   Genes: SA21269_RS17120

18. uridine kinase (dCTP:Uridine) (URIK5), EC 2.7.1.48
   dCTP + Uridine -> dCDP + proton + UMP  (cytosol)
   Genes: SA21269_RS17120

19. uridine kinase (dUTP:Uridine) (URIK6), EC 2.7.1.48
   dUTP + Uridine -> dUDP + proton + UMP  (cytosol)
   Genes: SA21269_RS17120

20. uridine kinase (dATP:Uridine) (URIK7), EC 2.7.1.48
   dATP + Uridine -> dADP + proton + UMP  (cytosol)
   Genes: SA21269_RS17120

21. uridine kinase (dGTP:Uridine) (URIK8), EC 2.7.1.48
   dGTP + Uridine -> dGDP + proton + UMP  (cytosol)
   Genes: SA21269_RS17120

22. uridine kinase (dTTP:Uridine) (URIK9), EC 2.7.1.48
   dTTP + Uridine -> dTDP + proton + UMP  (cytosol)
   Genes: SA21269_RS17120

23. yUMP synthetase (YUMPS), EC 4.2.1.70
   alpha-D-Ribose 5-phosphate + uracil <-> Water + Pseudouridine 5-phosphate  (cytosol)
   Genes: (SA21269_RS06515 and SA21269_RS07995) or (SA21269_RS16540 and unknown genes and SA21269_RS10145 and unknown gene and SA21269_RS09140)